One subsystem of iDR741 (mbglab/DR_3C_analysis), a genome-scale metabolic model of an organism or community that the file does not name: 6 reactions and 10 genes.
The model file names no subsystems; reactions are grouped by the subsystem or pathway that their identifiers have in BiGG, VMH, KEGG or MetaCyc, so a group may be only a fragment of its pathway.

1. rxn03397_c0, EC 2.1.1.201
   S-Adenosyl-L-methionine + 2-Octaprenyl-6-methoxy-1,4-benzoquinone → S-Adenosyl-homocysteine + H+ + 2-Octaprenyl-3-methyl-6-methoxy-1,4-benzoquinone  (cytosol)
   Genes: DR_RS12380

2. L-Tyrosine:2-oxoglutarate aminotransferase, EC 2.6.1.1, 2.6.1.9, 2.6.1.5, 2.6.1.57
   2-Oxoglutarate + L-Tyrosine ⇌ L-Glutamate + p-hydroxyphenylpyruvate  (cytosol)
   Genes: (DR_RS09135 and DR_RS03495 and DR_RS03235 and DR_RS04340) or DR_RS12655

3. futalosine ribohydrolase, EC 3.2.2.26
   H2O + Futalosine ⇌ HYXN + Dehypoxanthine futalosine  (cytosol)
   Genes: DR_RS08500

4. dehypoxanthine futalosine:S-adenosyl-L-methionine oxidoreductase (cyclizing), EC 1.21.99.2, 1.21.98.1
   S-Adenosyl-L-methionine + Dehypoxanthine futalosine ⇌ L-Methionine + 2 H+ + 5'-Deoxyadenosine + Cyclic de-hypoxanthine futalosine  (cytosol)
   Genes: DR_RS00340

5. S-adenosyl-L-methionine:3-[(1-carboxyvinyl)-oxy]benzoate adenosyltransferase (bicarbonate-hydrolysing, 6-amino-6-deoxyfutalosine-forming), EC 2.5.1.120
   H2O + S-Adenosyl-L-methionine + 3-[(1-Carboxyethenyl)oxy]benzoic acid ⇌ L-Methionine + H+ + H2CO3 + 3-{3-[(2R,3S,4R,5R)-5-(6-amino-9H-purin-9-yl)-3,4-dihydroxytetrahydrofuran-2-yl]propanoyl}benzoate  (cytosol)
   Genes: DR_RS01895

6. chorismate hydro-lyase (3-[(1-carboxyvinyl)oxy]benzoate-forming), EC 4.2.1.151
   Chorismate ⇌ H2O + 3-[(1-Carboxyethenyl)oxy]benzoic acid  (cytosol)
   Genes: DR_RS01915

Subsystem: Ubiquinone and other terpenoid-quinone biosynthesis